Path2Models BMID000000142308: Streptomycin biosynthesis
Organism: Streptococcus pneumoniae serotype 14 (strain INV200)
3 reactions and 3 genes.
The model assigns no subsystems; reactions are grouped by the KEGG pathway of their KEGG reaction, so a group may be only a fragment of its pathway. Arrows are two-way because the pipeline did not curate directions.

reaction | equation | compartment | EC | gene rule | PMID
ATP:D-glucose 6-phosphotransferase | H(+) + beta-D-glucose 6-phosphate(2-) + ADP ⇌ ATP + D-glucopyranose | intracellular | 2.7.1.1, 2.7.1.2 | SPNINV200_05900 | -
1D-myo-Inositol 3-phosphate phosphohydrolase | H2O + 1D-myo-inositol 3-phosphate(2-) ⇌ myo-inositol + phosphate | intracellular | 3.1.3.25 | SPNINV200_12480 | -
alpha-D-Glucose 1-phosphate 1,6-phosphomutase | beta-D-glucose 6-phosphate(2-) ⇌ alpha-D-glucose 1-phosphate(2-) | intracellular | 5.4.2.2, 5.4.2.5 | SPNINV200_13340 | -